One subsystem of blankName (saracardoso/Metabolic_Models), a genome-scale metabolic model of Homo sapiens: 38 reactions and 12 genes.

- FAD + heneicosanoyl-CoA -> (2E)-heneicosenoyl-CoA + FADH2 in the mitochondria. MAR03170 (EC 1.3.8.7, 1.3.8.8, 1.3.8.9, 1.3.99.-), encoded by ACADVL or ACADL or ACADM or ACAD9.
- (2E)-heneicosenoyl-CoA + H2O -> 3-hydroxyheneicosanoyl-CoA in the mitochondria. MAR03171 (EC 4.2.1.17), encoded by HADHA and EHHADH and ECHS1.
- 3-hydroxyheneicosanoyl-CoA + NAD+ -> 3-oxoheneicosanoyl-CoA + H+ + NADH in the mitochondria. MAR03172 (EC 1.1.1.35, 1.1.1.211), encoded by HSD17B10 and HADHA and HADH.
- 3-oxoheneicosanoyl-CoA + CoA -> acetyl-CoA + nonadecanoyl-CoA in the mitochondria. MAR03173 (EC 2.3.1.16, 1.1.1.211), encoded by HADHA and HADHB and ACAA2.
- FAD + nonadecanoyl-CoA -> (2E)-nonadecenoyl-CoA + FADH2 in the mitochondria. MAR03174 (EC 1.3.8.7, 1.3.8.8, 1.3.8.9, 1.3.99.-), encoded by ACADVL or ACADL or ACADM or ACAD9.
- (2E)-nonadecenoyl-CoA + H2O -> 3-hydroxynonadecanoyl-CoA in the mitochondria. MAR03175 (EC 4.2.1.17), encoded by HADHA and EHHADH and ECHS1.
- 3-hydroxynonadecanoyl-CoA + NAD+ -> 3-oxononadecanoyl-CoA + H+ + NADH in the mitochondria. MAR03176 (EC 1.1.1.35, 1.1.1.211), encoded by HSD17B10 and HADHA and HADH.
- 3-oxononadecanoyl-CoA + CoA -> acetyl-CoA + heptadecanoyl-CoA in the mitochondria. MAR03177 (EC 2.3.1.16, 1.1.1.211), encoded by HADHA and HADHB and ACAA2.
- FAD + heptadecanoyl-CoA -> (2E)-heptadecenoyl-CoA + FADH2 in the mitochondria. MAR03178 (EC 1.3.8.7, 1.3.8.8, 1.3.8.9, 1.3.99.-), encoded by ACADVL or ACADL or ACADM or ACAD9.
- (2E)-heptadecenoyl-CoA + H2O -> 3-hydroxyheptadecanoyl-CoA in the mitochondria. MAR03179 (EC 4.2.1.17), encoded by HADHA and EHHADH and ECHS1.
- 3-hydroxyheptadecanoyl-CoA + NAD+ -> 3-oxoheptadecanoyl-CoA + H+ + NADH in the mitochondria. MAR03180 (EC 1.1.1.35, 1.1.1.211), encoded by HSD17B10 and HADHA and HADH.
- 3-oxoheptadecanoyl-CoA + CoA -> acetyl-CoA + pentadecanoyl-CoA in the mitochondria. MAR03181 (EC 2.3.1.16, 1.1.1.211), encoded by HADHA and HADHB and ACAA2.
- FAD + pentadecanoyl-CoA -> (2E)-pentadecenoyl-CoA + FADH2 in the mitochondria. MAR03182 (EC 1.3.8.7, 1.3.8.8, 1.3.8.9, 1.3.99.-), encoded by ACADVL or ACADL or ACADM or ACAD9.
- (2E)-pentadecenoyl-CoA + H2O -> 3-hydroxypentadecanoyl-CoA in the mitochondria. MAR03183 (EC 4.2.1.17), encoded by HADHA and EHHADH and ECHS1.
- 3-hydroxypentadecanoyl-CoA + NAD+ -> 3-oxopentadecanoyl-CoA + H+ + NADH in the mitochondria. MAR03184 (EC 1.1.1.35, 1.1.1.211), encoded by HSD17B10 and HADHA and HADH.
- 3-oxopentadecanoyl-CoA + CoA -> acetyl-CoA + tridecanoyl-CoA in the mitochondria. MAR03185 (EC 2.3.1.16, 1.1.1.211), encoded by HADHA and HADHB and ACAA2.
- FAD + tridecanoyl-CoA -> (2E)-tridecenoyl-CoA + FADH2 in the mitochondria. MAR03186 (EC 1.3.8.7, 1.3.8.8, 1.3.8.9, 1.3.99.-), encoded by ACADVL or ACADL or ACADM or ACAD9.
- (2E)-tridecenoyl-CoA + H2O -> 3-hydroxytridecanoyl-CoA in the mitochondria. MAR03187 (EC 4.2.1.17), encoded by HADHA and EHHADH and ECHS1.
- 3-hydroxytridecanoyl-CoA + NAD+ -> 3-oxotridecanoyl-CoA + H+ + NADH in the mitochondria. MAR03188 (EC 1.1.1.35, 1.1.1.211), encoded by HSD17B10 and HADHA and HADH.
- 3-oxotridecanoyl-CoA + CoA -> acetyl-CoA + undecanoyl-CoA in the mitochondria. MAR03189 (EC 2.3.1.16, 1.1.1.211), encoded by HADHA and HADHB and ACAA2.
- FAD + undecanoyl-CoA -> (2E)-undecenoyl-CoA + FADH2 in the mitochondria. MAR03190 (EC 1.3.8.7, 1.3.99.-), encoded by ACADM or ACAD9.
- (2E)-undecenoyl-CoA + H2O -> 3-hydroxyundecanoyl-CoA in the mitochondria. MAR03191 (EC 4.2.1.17), encoded by HADHA and EHHADH and ECHS1.
- 3-hydroxyundecanoyl-CoA + NAD+ -> 3-oxoundecanoyl-CoA + H+ + NADH in the mitochondria. MAR03192 (EC 1.1.1.35, 1.1.1.211), encoded by HSD17B10 and HADHA and HADH.
- 3-oxoundecanoyl-CoA + CoA -> acetyl-CoA + nonanoyl-CoA in the mitochondria. MAR03193 (EC 2.3.1.16, 1.1.1.211), encoded by HADHA and HADHB and ACAA2.
- FAD + nonanoyl-CoA -> (2E)-nonenoyl-CoA + FADH2 in the mitochondria. MAR03194 (EC 1.3.8.7, 1.3.99.-), encoded by ACADM or ACAD9.
- (2E)-nonenoyl-CoA + H2O -> 3-hydroxynonanoyl-CoA in the mitochondria. MAR03195 (EC 4.2.1.17), encoded by HADHA and EHHADH and ECHS1.
- 3-hydroxynonanoyl-CoA + NAD+ -> 3-oxononanoyl-CoA + H+ + NADH in the mitochondria. MAR03196 (EC 1.1.1.35, 1.1.1.211), encoded by HSD17B10 and HADHA and HADH.
- 3-oxononanoyl-CoA + CoA -> acetyl-CoA + heptanoyl-CoA in the mitochondria. MAR03197 (EC 2.3.1.16, 1.1.1.211), encoded by HADHA and HADHB and ACAA2.
- FAD + heptanoyl-CoA -> (2E)-heptenoyl-CoA + FADH2 in the mitochondria. MAR03198 (EC 1.3.8.7, 1.3.99.-), encoded by ACADM or ACAD9.
- (2E)-heptenoyl-CoA + H2O -> 3-hydroxyheptanoyl-CoA in the mitochondria. MAR03199 (EC 4.2.1.17), encoded by HADHA and EHHADH and ECHS1.
- 3-hydroxyheptanoyl-CoA + NAD+ -> 3-oxoheptanoyl-CoA + H+ + NADH in the mitochondria. MAR03200 (EC 1.1.1.35, 1.1.1.211), encoded by HSD17B10 and HADHA and HADH.
- 3-oxoheptanoyl-CoA + CoA -> acetyl-CoA + pentanoyl-CoA in the mitochondria. MAR03201 (EC 2.3.1.16, 1.1.1.211), encoded by HADHA and HADHB and ACAA2.
- FAD + pentanoyl-CoA -> (2E)-pentenoyl-CoA + FADH2 in the mitochondria. MAR03202 (EC 1.3.8.5), encoded by ACADSB.
- (2E)-pentenoyl-CoA + H2O -> 3-hydroxypentanoyl-CoA in the mitochondria. MAR03203 (EC 4.2.1.17), encoded by HADHA and EHHADH and ECHS1.
- 3-hydroxypentanoyl-CoA + NAD+ -> 3-oxopentanoyl-CoA + H+ + NADH in the mitochondria. MAR03204 (EC 1.1.1.35, 1.1.1.211), encoded by HSD17B10 and HADHA and HADH.
- 3-oxopentanoyl-CoA + CoA -> acetyl-CoA + propanoyl-CoA in the mitochondria. MAR03205 (EC 2.3.1.16, 1.1.1.211), encoded by HADHA and HADHB and ACAA2. KEGG R00927.
- (10Z)-heptadecenoyl-CoA + 7 CoA + 6 FAD + 7 H2O + 7 NAD+ -> 7 acetyl-CoA + 6 FADH2 + 7 H+ + 7 NADH + propanoyl-CoA in the mitochondria. MAR03396, no gene assigned. Closed in the default model.
- 9-heptadecenoyl-CoA + 7 CoA + 6 FAD + 7 H2O + 7 NAD+ -> 7 acetyl-CoA + 6 FADH2 + 7 H+ + 7 NADH + propanoyl-CoA in the mitochondria. MAR03397, no gene assigned. Closed in the default model.

Subsystem: Beta oxidation of odd-chain fatty acids (mitochondrial)